# Cardiolipin Biosynthesis CL(i-12:0/a-13:0/i-18:0/i-13:0)[rac] (SMP0589323)

Organism: Rattus norvegicus
Category: Metabolite Pathway / Metabolic
Propagated by homology from SMP0357208

## Summary
Cardiolipin (CL) is an important component of the inner mitochondrial membrane where it constitutes about 20% of the total lipid composition. It is essential for the optimal function of numerous enzymes that are involved in mitochondrial energy metabolism (Wikipedia). Cardiolipin biosynthesis occurs mainly in the mitochondria, but there also exists an alternative synthesis route for CDP-diacylglycerol that takes place in the endoplasmic reticulum. This second route may supplement this pathway. All membrane-localized enzymes are coloured dark green in the image. First, dihydroxyacetone phosphate (or glycerone phosphate) from glycolysis is used by the cytosolic enzyme glycerol-3-phosphate dehydrogenase [NAD(+)] to synthesize sn-glycerol 3-phosphate. Second, the mitochondrial outer membrane enzyme glycerol-3-phosphate acyltransferase esterifies an acyl-group to the sn-1 position of sn-glycerol 3-phosphate to form 1-acyl-sn-glycerol 3-phosphate (lysophosphatidic acid or LPA). Third, the enzyme 1-acyl-sn-glycerol-3-phosphate acyltransferase converts LPA into phosphatidic acid (PA or 1,2-diacyl-sn-glycerol 3-phosphate) by esterifying an acyl-group to the sn-2 position of the glycerol backbone. PA is then transferred to the inner mitochondrial membrane to continue cardiolipin synthesis. Fourth, magnesium-dependent phosphatidate cytidylyltransferase catalyzes the conversion of PA into CDP-diacylglycerol. Fifth, CDP-diacylglycerol--glycerol-3-phosphate 3-phosphatidyltransferase synthesizes phosphatidylglycerophosphate (PGP). Sixth, phosphatidylglycerophosphatase and protein-tyrosine phosphatase dephosphorylates PGP to form phosphatidylglycerol (PG). Last, cardiolipin synthase catalyzes the synthesis of cardiolipin by transferring a phosphatidyl group from a second CDP-diacylglycerol to PG. It requires a divalent metal cation cofactor.

## References
PMID 15057822, PMID 22673903, PMID 15489334, PMID 15632090